3-hydroxypropanoate cycle in an organism or community that the file does not name
Subsystem of C_beijerinckii_13821 (DriesClose/Validation-PaRMMoSaHN), a genome-scale metabolic model of an organism or community that the file does not name. It holds 6 reactions and 11 genes.

1. carbonate hydro-lyase (carbon-dioxide-forming), EC 4.2.1.1
   H+ + H2CO3 <-> H2O + CO2  (cytosol)
   Genes: EGBHEG_02485 and EGBHEG_02490 and EGBHEG_02515

2. 3-Hydroxypropionyl-CoA hydro-lyase, EC 4.2.1.116
   3-Hydroxypropanoyl-CoA <-> H2O + Acrylyl-CoA  (cytosol)
   Genes: EGBHEG_23555

3. Acetyl-CoA carbon-dioxide ligase, EC 2.1.3.15
   Acetyl-CoA + carboxybiotin -> Malonyl-CoA + BIOT  (cytosol)
   Genes: EGBHEG_18915 and EGBHEG_18920

4. 3-hydroxypropionate:NADP+ oxidoreductase, EC 1.1.1.298
   H+ + NADPH + 3-Oxopropanoate -> NADP + Hydracrylic acid  (cytosol)
   Genes: EGBHEG_09470 or EGBHEG_12345

5. biotin-carboxyl-carrier-protein:carbon-dioxide ligase (ADP-forming), EC 6.3.4.14
   ATP + H2CO3 + Holo-[carboxylase] -> Phosphate + H+ + ADP + Carboxybiotin-carboxyl-carrier protein  (cytosol)
   Genes: EGBHEG_05000 or EGBHEG_06090 or EGBHEG_18910

6. Acetyl-CoA:carbon-dioxide ligase (ADP-forming), EC 2.1.3.15
   Acetyl-CoA + Carboxybiotin-carboxyl-carrier protein -> Malonyl-CoA + Holo-[carboxylase]  (cytosol)
   Genes: EGBHEG_18915 and EGBHEG_18920